One subsystem of model_ppu4 (SystemsBioinformatics/pub-data), a genome-scale metabolic model of Pseudomonas putida KT2440: 4 reactions and 5 genes.

- D-Galactose <-> alpha-D-Galactose in the C 00001. R10619 (D-Galactose<=>alpha-D-Galactose), encoded by PP_1165. KEGG R10619.
- UDP-glucose <-> UDP-alpha-D-galactose in the C 00001. R00291 (UDP-glucose<=>UDP-alpha-D-galactose), encoded by PP_3206 or PP_3129. KEGG R00291.
- ATP + D-Tagatose 6-phosphate <-> ADP + D-Tagatose 1,6-bisphosphate in the C 00001. R03236 (D-Tagatose6-phosphate+ATP<=>D-Tagatose1,6-bisphosphate+ADP), encoded by PP_0794. KEGG R03236.
- D-Glucose 1-phosphate <-> alpha-D-Glucose 6-phosphate in the C 00001. R00959 (D-Glucose1-phosphate<=>alpha-D-Glucose6-phosphate), encoded by PP_1777. KEGG R00959.

Subsystem: Galactose metabolism